Propanoate metabolism in Escherichia coli (strain 55989 / EAEC)
Subsystem of Path2Models BMID000000140968, a genome-scale metabolic model of Escherichia coli (strain 55989 / EAEC). It holds 20 reactions and 33 genes.
The model assigns no subsystems; reactions are grouped by the KEGG pathway of their KEGG reaction, so a group may be only a fragment of its pathway. Arrows are two-way because the pipeline did not curate directions.

1. Acetyl-CoA:acetyl-CoA C-acetyltransferase (MNXR341_i), EC 2.3.1.16, 2.3.1.9
   CoA + acetoacetyl-CoA(4-) <-> 2 acetyl-CoA(4-)  (intracellular)
   Genes: EC55989_3121

2. Acetyl-CoA:carbon-dioxide ligase (ADP-forming) (MNXR358_i), EC 6.4.1.2
   H(+) + malonyl-CoA(5-) + ADP + phosphate <-> acetyl-CoA(4-) + ATP + bicarbonate  (intracellular)
   Genes: EC55989_0179 or EC55989_2560 or EC55989_3669 or EC55989_3670

3. 3-Hydroxypropionyl-CoA hydro-lyase (MNXR4458_i), EC 4.2.1.116, 4.2.1.17
   H2O + acryloyl-CoA(4-) <-> 3-hydroxypropanoyl-CoA(4-)  (intracellular)
   Genes: EC55989_1529 or EC55989_2585 or EC55989_4321

4. beta-alanine:2-oxoglutarate aminotransferase (MNXR32735_i), EC 2.6.1.19, 2.6.1.55
   3-oxopropanoate + L-glutamate <-> beta-alanine zwitterion + 2-oxoglutarate  (intracellular)
   Genes: EC55989_1464 or EC55989_2930 or MetaCyc_GJOM_1496_MONOMER or MetaCyc_GJOM_2990_MONOMER

5. L-Alanine:3-oxopropanoate aminotransferase (MNXR738_i), EC 2.6.1.18
   3-oxopropanoate + L-alanine zwitterion <-> beta-alanine zwitterion + pyruvate  (intracellular)
   Genes: EC55989_1464 or EC55989_2930

6. (2S,3R)-3-hydroxybutane-1,2,3-tricarboxylate pyruvate-lyase (succinate-forming) (MNXR3442_i), EC 4.1.3.30
   pyruvate + succinate(2-) <-> (2S,3R)-3-hydroxybutane-1,2,3-tricarboxylate  (intracellular)
   Genes: EC55989_0338 or MetaCyc_GJOM_345_MONOMER

7. (2S,3R)-3-Hydroxybutane-1,2,3-tricarboxylate hydro-lyase (MNXR3548_i), EC 4.2.1.99
   (2S,3R)-3-hydroxybutane-1,2,3-tricarboxylate <-> (Z)-but-2-ene-1,2,3-tricarboxylate + H2O  (intracellular)
   Genes: EC55989_0111

8. 2-Hydroxybutane-1,2,3-tricarboxylate hydro-lyase (MNXR3440_i), EC 4.2.1.79
   (2R,3S)-2-methylcitrate <-> (Z)-but-2-ene-1,2,3-tricarboxylate + H2O  (intracellular)
   Genes: EC55989_0340

9. glycerone-phosphate phosphate-lyase (methylglyoxal-forming) (MNXR3520_i), EC 4.2.3.3
   methylglyoxal + phosphate <-> glycerone phosphate  (intracellular)
   Genes: EC55989_1012 or MetaCyc_GJOM_1030_MONOMER

10. Propane-1,2-diol:NAD+ oxidoreductase (MNXR15004_i), EC 1.1.1.77
   H(+) + NADH(2-) + (S)-lactaldehyde <-> propane-1,2-diol + NAD(+)  (intracellular)
   Genes: EC55989_3078

11. Propane-1,3-diol:NAD+ 1-oxidoreductase (MNXR15038_i), EC 1.1.1.1, 1.1.1.202
   H(+) + NADH(2-) + propanal <-> propan-1-ol + NAD(+)  (intracellular)
   Genes: MetaCyc_GJOM_3497_MONOMER

12. ATP:propanoate phosphotransferase (MNXR4375_i), EC 2.7.2.1, 2.7.2.15
   ATP + propionate <-> propanoyl phosphate + ADP  (intracellular)
   Genes: EC55989_3532 or EC55989_2540

13. propanoyl-CoA:phosphate propanoyltransferase (MNXR4501_i), EC 2.3.1.8, 2.3.1.n10
   CoA + propanoyl phosphate <-> propionyl-CoA(4-) + phosphate  (intracellular)
   Genes: EC55989_2541

14. propanoyl-CoA:formate C-propanoyltransferase (MNXR3938_i), EC 2.3.1.54
   formate + propionyl-CoA(4-) <-> CoA + 2-oxobutanoate  (intracellular)
   Genes: EC55989_0868 or EC55989_0948 or EC55989_3531 or EC55989_4433

15. (S)-methylmalonyl-CoA carboxy-lyase (propanoyl-CoA-forming) (MNXR3600_i), EC 4.1.1.41
   H(+) + (S)-methylmalonyl-CoA(5-) <-> CO(2) + propionyl-CoA(4-)  (intracellular)
   Genes: EC55989_3207

16. Propionyladenylate:CoA propionyltransferase (MNXR5630_i), EC 6.2.1.1, 6.2.1.17
   H(+) + AMP + propionyl-CoA(4-) <-> CoA + propanoyl-AMP(1-)  (intracellular)
   Genes: EC55989_0341 or EC55989_4564

17. ATP:propanoate adenylyltransferase (MNXR5887_i), EC 2.8.3.1, 6.2.1.1, 6.2.1.17
   H(+) + ATP + propionate <-> diphosphate(3-) + propanoyl-AMP(1-)  (intracellular)
   Genes: EC55989_0341 or EC55989_4564

18. propanoyl-CoA:oxaloacetate C-propanoyltransferase (thioester-hydrolysing, 1-carboxyethyl-forming) (MNXR3444_i), EC 2.3.3.5, 4.1.3.31
   H2O + oxaloacetate + propionyl-CoA(4-) <-> H(+) + (2R,3S)-2-methylcitrate + CoA  (intracellular)
   Genes: EC55989_0339

19. Succinate:CoA ligase (ADP-forming) (MNXR4958_i), EC 6.2.1.4, 6.2.1.5
   ADP + phosphate + succinyl-CoA(5-) <-> CoA + succinate(2-) + ATP  (intracellular)
   Genes: EC55989_0711 or EC55989_0712

20. Succinate:CoA ligase (GDP-forming) (MNXR55927_i), EC 6.2.1.4
   H(+) + CoA + succinate(2-) + GTP <-> GDP(2-) + phosphate + succinyl-CoA(5-)  (intracellular)
   Genes: EC55989_0711 or EC55989_0712

Genes: EC55989_0711, EC55989_0712, EC55989_3121, EC55989_1529, EC55989_2585, EC55989_4321, EC55989_1464, EC55989_2930, MetaCyc_GJOM_1496_MONOMER, MetaCyc_GJOM_2990_MONOMER, EC55989_1012, MetaCyc_GJOM_1030_MONOMER, EC55989_3078, EC55989_0179, EC55989_2560, EC55989_3669, EC55989_3670, EC55989_2541, EC55989_0868, EC55989_0948, EC55989_3531, EC55989_4433, EC55989_3532, EC55989_2540, EC55989_0340, EC55989_0111, EC55989_3207, EC55989_0341, EC55989_4564, EC55989_0338, MetaCyc_GJOM_345_MONOMER, EC55989_0339, MetaCyc_GJOM_3497_MONOMER